Vitamin E metabolism in an organism that the file does not name (part 2 of 4)
Subsystem of ecMouseGEM_batch (ecModels, model), a genome-scale metabolic model of an organism that the file does not name. It holds 472 reactions and 46 genes.

- 1.5288e-07 prot_Q61425 [cytosol] + pmet_MA-R06448 [mitochondria] → 9-carboxy-gamma-tocotrienol [mitochondria] + acetyl-CoA [mitochondria] + AMP [mitochondria] + 2 H+ [mitochondria] + H2O2 [mitochondria] + NADH [mitochondria] + PPi [mitochondria]. (No22), encoded by Hadh.
- 4.9017e-08 prot_Q8BMS1 [cytosol] + pmet_MA-R06448 [mitochondria] → 9-carboxy-gamma-tocotrienol [mitochondria] + acetyl-CoA [mitochondria] + AMP [mitochondria] + 2 H+ [mitochondria] + H2O2 [mitochondria] + NADH [mitochondria] + PPi [mitochondria]. (No23), encoded by Hadha.
- 1.8769e-05 prot_Q99JY0 [cytosol] + pmet_MA-R06448 [mitochondria] → 9-carboxy-gamma-tocotrienol [mitochondria] + acetyl-CoA [mitochondria] + AMP [mitochondria] + 2 H+ [mitochondria] + H2O2 [mitochondria] + NADH [mitochondria] + PPi [mitochondria]. (No24), encoded by Hadhb.
- 1.5288e-07 prot_O08756 [cytosol] + pmet_MA-R06448 [mitochondria] → 9-carboxy-gamma-tocotrienol [mitochondria] + acetyl-CoA [mitochondria] + AMP [mitochondria] + 2 H+ [mitochondria] + H2O2 [mitochondria] + NADH [mitochondria] + PPi [mitochondria]. (No25), encoded by Hsd17b10.
- 1.4172e-06 prot_P51660 [cytosol] + pmet_MA-R06448 [mitochondria] → 9-carboxy-gamma-tocotrienol [mitochondria] + acetyl-CoA [mitochondria] + AMP [mitochondria] + 2 H+ [mitochondria] + H2O2 [mitochondria] + NADH [mitochondria] + PPi [mitochondria]. (No26), encoded by Hsd17b4.
- 4.6296e-05 prot_Q60714 [cytosol] + pmet_MA-R06448 [mitochondria] → 9-carboxy-gamma-tocotrienol [mitochondria] + acetyl-CoA [mitochondria] + AMP [mitochondria] + 2 H+ [mitochondria] + H2O2 [mitochondria] + NADH [mitochondria] + PPi [mitochondria]. (No27), encoded by Slc27a1.
- 4.6296e-05 prot_O35488 [cytosol] + pmet_MA-R06448 [mitochondria] → 9-carboxy-gamma-tocotrienol [mitochondria] + acetyl-CoA [mitochondria] + AMP [mitochondria] + 2 H+ [mitochondria] + H2O2 [mitochondria] + NADH [mitochondria] + PPi [mitochondria]. (No28), encoded by Slc27a2.
- 4.6296e-05 prot_O88561 [cytosol] + pmet_MA-R06448 [mitochondria] → 9-carboxy-gamma-tocotrienol [mitochondria] + acetyl-CoA [mitochondria] + AMP [mitochondria] + 2 H+ [mitochondria] + H2O2 [mitochondria] + NADH [mitochondria] + PPi [mitochondria]. (No29), encoded by Slc27a3.
- 4.6296e-05 prot_Q91VE0 [cytosol] + pmet_MA-R06448 [mitochondria] → 9-carboxy-gamma-tocotrienol [mitochondria] + acetyl-CoA [mitochondria] + AMP [mitochondria] + 2 H+ [mitochondria] + H2O2 [mitochondria] + NADH [mitochondria] + PPi [mitochondria]. (No30), encoded by Slc27a4.
- nitrosoperoxycarbonate → CO2 + peroxynitrite in the cytosol. MA-R06461, no gene assigned.
- gamma-tocopherol + H+ + peroxynitrite → 5-nitro-gamma-tocopherol + H2O in the cytosol. (reversible), no gene assigned.
- 5-nitro-gamma-tocopherol → gamma-tocopheroxyl-radical + nitrite in the cytosol. MA-R06459, no gene assigned.
- gamma-tocopheroxyl-radical + H+ → gamma-tocopherol in the cytosol. MA-R06456, no gene assigned.
- gamma-tocopherol → gamma-tocopheroxyl-radical + H+ in the cytosol. (reversible), no gene assigned.
- gamma-tocopheroxyl-radical + H2O → 8alpha-hydroxy-gamma-tocopherone + H+ in the cytosol. RE3636C (EC 1.3.3.6), no gene assigned.
- 8alpha-hydroxy-gamma-tocopherone → gamma-tocopheroxyl-radical + hydroxide in the cytosol. MA-R06457, no gene assigned.
- gamma-tocopheroxyl-radical + hydroxide → 8alpha-hydroxy-gamma-tocopherone in the cytosol. (reversible), no gene assigned.
- 8alpha-hydroxy-gamma-tocopherone → gamma-tocopheryl-quinone in the cytosol. MA-R06458, no gene assigned.
- gamma-tocopheryl-quinone → 8alpha-hydroxy-gamma-tocopherone in the cytosol. (reversible), no gene assigned.
- 8alpha-hydroxy-gamma-tocopherone + H+ → gamma-tocopheroxyl-radical + H2O in the cytosol. RE3636C (reversible) (EC 1.3.3.6), no gene assigned.
- gamma-tocopheroxyl-radical + nitrite → 5-nitro-gamma-tocopherol in the cytosol. (reversible), no gene assigned.
- 5-nitro-gamma-tocopherol + H2O → gamma-tocopherol + H+ + peroxynitrite in the cytosol. MA-R06460, no gene assigned.
- gamma-tocopherol + H+ + NADPH + O2 → pmet_MA-R06464 in the cytosol. (arm), encoded by Cyp4f14 or Cyp4f18 or Cyp4f39.
- 0.00010808 prot_Q9EP75 + pmet_MA-R06464 → 13-hydroxy-gamma-tocopherol + H2O + NADP+ in the cytosol. (No1), encoded by Cyp4f14.
- 13-hydroxy-gamma-tocopherol + H+ + 2 NADPH + 2 O2 → pmet_MA-R06466 in the cytosol. (arm), encoded by Cyp4f14 or Cyp4f18 or Cyp4f39.
- 0.00021617 prot_Q9EP75 + pmet_MA-R06466 → 13-carboxy-gamma-tocopherol + 3 H2O + 2 NADP+ in the cytosol. (No1), encoded by Cyp4f14.
- 0.00021617 prot_Q99N16 + pmet_MA-R06466 → 13-carboxy-gamma-tocopherol + 3 H2O + 2 NADP+ in the cytosol. (No2), encoded by Cyp4f18.
- 0.00010808 prot_Q99N16 + pmet_MA-R06464 → 13-hydroxy-gamma-tocopherol + H2O + NADP+ in the cytosol. (No2), encoded by Cyp4f18.
- 13-carboxy-gamma-tocopherol + ATP + CoA + 2 H2O + NAD+ + O2 → 11-carboxy-gamma-chromanol + AMP + 2 H+ + H2O2 + NADH + PPi + propanoyl-CoA in the mitochondria. MA-R06470, no gene assigned.
- 11-carboxy-gamma-chromanol + ATP + CoA + 2 H2O + NAD+ + O2 → pmet_MA-R06471 in the mitochondria. (arm), encoded by Aasdh or Acaa1a or Acaa1b or Acaa2 or Acot1 or Acot2 or Acot3 or Acot4 or Acot7 or Acot8 or Acox1 or Acox3 or Acsf2 or Acsf3 or Amacr or Baat or Echs1 or Hadh or Hadha or Hadhb or Hsd17b10 or Hsd17b4 or Slc27a1 or Slc27a2 or Slc27a3 or Slc27a4.
- 4.6296e-05 prot_Q80WC9 [cytosol] + pmet_MA-R06471 [mitochondria] → 9-carboxy-gamma-chromanol [mitochondria] + acetyl-CoA [mitochondria] + AMP [mitochondria] + 2 H+ [mitochondria] + H2O2 [mitochondria] + NADH [mitochondria] + PPi [mitochondria]. (No1), encoded by Aasdh.
- 9-carboxy-gamma-chromanol + ATP + CoA + 2 H2O + NAD+ + O2 → pmet_MA-R06472 in the mitochondria. (arm), encoded by Aasdh or Acaa1a or Acaa1b or Acaa2 or Acot1 or Acot2 or Acot3 or Acot4 or Acot7 or Acot8 or Acox1 or Acox3 or Acsf2 or Acsf3 or Amacr or Baat or Echs1 or Hadh or Hadha or Hadhb or Hsd17b10 or Hsd17b4 or Slc27a1 or Slc27a2 or Slc27a3 or Slc27a4.
- 4.6296e-05 prot_Q80WC9 [cytosol] + pmet_MA-R06472 [mitochondria] → 7-carboxy-gamma-chromanol [mitochondria] + AMP [mitochondria] + 2 H+ [mitochondria] + H2O2 [mitochondria] + NADH [mitochondria] + PPi [mitochondria] + propanoyl-CoA [mitochondria]. (No1), encoded by Aasdh.
- 7-carboxy-gamma-chromanol + ATP + CoA + 2 H2O + NAD+ + O2 → pmet_MA-R06473 in the mitochondria. (arm), encoded by Aasdh or Acaa1a or Acaa1b or Acaa2 or Acot1 or Acot2 or Acot3 or Acot4 or Acot7 or Acot8 or Acox1 or Acox3 or Acsf2 or Acsf3 or Amacr or Baat or Echs1 or Hadh or Hadha or Hadhb or Hsd17b10 or Hsd17b4 or Slc27a1 or Slc27a2 or Slc27a3 or Slc27a4.
- 4.6296e-05 prot_Q80WC9 [cytosol] + pmet_MA-R06473 [mitochondria] → 5-carboxy-gamma-chromanol [mitochondria] + acetyl-CoA [mitochondria] + AMP [mitochondria] + 2 H+ [mitochondria] + H2O2 [mitochondria] + NADH [mitochondria] + PPi [mitochondria]. (No1), encoded by Aasdh.
- 1.8769e-05 prot_Q921H8 [cytosol] + pmet_MA-R06473 [mitochondria] → 5-carboxy-gamma-chromanol [mitochondria] + acetyl-CoA [mitochondria] + AMP [mitochondria] + 2 H+ [mitochondria] + H2O2 [mitochondria] + NADH [mitochondria] + PPi [mitochondria]. (No2), encoded by Acaa1a.
- 1.8769e-05 prot_Q8VCH0 [cytosol] + pmet_MA-R06473 [mitochondria] → 5-carboxy-gamma-chromanol [mitochondria] + acetyl-CoA [mitochondria] + AMP [mitochondria] + 2 H+ [mitochondria] + H2O2 [mitochondria] + NADH [mitochondria] + PPi [mitochondria]. (No3), encoded by Acaa1b.
- 6.1728e-07 prot_Q8BWT1 [cytosol] + pmet_MA-R06473 [mitochondria] → 5-carboxy-gamma-chromanol [mitochondria] + acetyl-CoA [mitochondria] + AMP [mitochondria] + 2 H+ [mitochondria] + H2O2 [mitochondria] + NADH [mitochondria] + PPi [mitochondria]. (No4), encoded by Acaa2.
- 6.1728e-07 prot_O55137 [cytosol] + pmet_MA-R06473 [mitochondria] → 5-carboxy-gamma-chromanol [mitochondria] + acetyl-CoA [mitochondria] + AMP [mitochondria] + 2 H+ [mitochondria] + H2O2 [mitochondria] + NADH [mitochondria] + PPi [mitochondria]. (No5), encoded by Acot1.
- 6.1728e-07 prot_Q9QYR9 [cytosol] + pmet_MA-R06473 [mitochondria] → 5-carboxy-gamma-chromanol [mitochondria] + acetyl-CoA [mitochondria] + AMP [mitochondria] + 2 H+ [mitochondria] + H2O2 [mitochondria] + NADH [mitochondria] + PPi [mitochondria]. (No6), encoded by Acot2.
- 6.1728e-07 prot_Q9QYR7 [cytosol] + pmet_MA-R06473 [mitochondria] → 5-carboxy-gamma-chromanol [mitochondria] + acetyl-CoA [mitochondria] + AMP [mitochondria] + 2 H+ [mitochondria] + H2O2 [mitochondria] + NADH [mitochondria] + PPi [mitochondria]. (No7), encoded by Acot3.
- 6.1728e-07 prot_Q8BWN8 [cytosol] + pmet_MA-R06473 [mitochondria] → 5-carboxy-gamma-chromanol [mitochondria] + acetyl-CoA [mitochondria] + AMP [mitochondria] + 2 H+ [mitochondria] + H2O2 [mitochondria] + NADH [mitochondria] + PPi [mitochondria]. (No8), encoded by Acot4.
- 6.1728e-07 prot_Q91V12 [cytosol] + pmet_MA-R06473 [mitochondria] → 5-carboxy-gamma-chromanol [mitochondria] + acetyl-CoA [mitochondria] + AMP [mitochondria] + 2 H+ [mitochondria] + H2O2 [mitochondria] + NADH [mitochondria] + PPi [mitochondria]. (No9), encoded by Acot7.
- 6.1728e-07 prot_P58137 [cytosol] + pmet_MA-R06473 [mitochondria] → 5-carboxy-gamma-chromanol [mitochondria] + acetyl-CoA [mitochondria] + AMP [mitochondria] + 2 H+ [mitochondria] + H2O2 [mitochondria] + NADH [mitochondria] + PPi [mitochondria]. (No10), encoded by Acot8.
- 8.0051e-05 prot_Q9R0H0 [cytosol] + pmet_MA-R06473 [mitochondria] → 5-carboxy-gamma-chromanol [mitochondria] + acetyl-CoA [mitochondria] + AMP [mitochondria] + 2 H+ [mitochondria] + H2O2 [mitochondria] + NADH [mitochondria] + PPi [mitochondria]. (No11), encoded by Acox1.
- 8.0051e-05 prot_Q9EPL9 [cytosol] + pmet_MA-R06473 [mitochondria] → 5-carboxy-gamma-chromanol [mitochondria] + acetyl-CoA [mitochondria] + AMP [mitochondria] + 2 H+ [mitochondria] + H2O2 [mitochondria] + NADH [mitochondria] + PPi [mitochondria]. (No12), encoded by Acox3.
- 4.6296e-05 prot_Q8VCW8 [cytosol] + pmet_MA-R06473 [mitochondria] → 5-carboxy-gamma-chromanol [mitochondria] + acetyl-CoA [mitochondria] + AMP [mitochondria] + 2 H+ [mitochondria] + H2O2 [mitochondria] + NADH [mitochondria] + PPi [mitochondria]. (No13), encoded by Acsf2.
- 4.6296e-05 prot_Q3URE1 [cytosol] + pmet_MA-R06473 [mitochondria] → 5-carboxy-gamma-chromanol [mitochondria] + acetyl-CoA [mitochondria] + AMP [mitochondria] + 2 H+ [mitochondria] + H2O2 [mitochondria] + NADH [mitochondria] + PPi [mitochondria]. (No14), encoded by Acsf3.
- 4.5612e-06 prot_O09174 [cytosol] + pmet_MA-R06473 [mitochondria] → 5-carboxy-gamma-chromanol [mitochondria] + acetyl-CoA [mitochondria] + AMP [mitochondria] + 2 H+ [mitochondria] + H2O2 [mitochondria] + NADH [mitochondria] + PPi [mitochondria]. (No15), encoded by Amacr.
- 6.1728e-07 prot_Q91X34 [cytosol] + pmet_MA-R06473 [mitochondria] → 5-carboxy-gamma-chromanol [mitochondria] + acetyl-CoA [mitochondria] + AMP [mitochondria] + 2 H+ [mitochondria] + H2O2 [mitochondria] + NADH [mitochondria] + PPi [mitochondria]. (No16), encoded by Baat.
- 4.9017e-08 prot_Q8BH95 [cytosol] + pmet_MA-R06473 [mitochondria] → 5-carboxy-gamma-chromanol [mitochondria] + acetyl-CoA [mitochondria] + AMP [mitochondria] + 2 H+ [mitochondria] + H2O2 [mitochondria] + NADH [mitochondria] + PPi [mitochondria]. (No17), encoded by Echs1.
- 1.5288e-07 prot_Q61425 [cytosol] + pmet_MA-R06473 [mitochondria] → 5-carboxy-gamma-chromanol [mitochondria] + acetyl-CoA [mitochondria] + AMP [mitochondria] + 2 H+ [mitochondria] + H2O2 [mitochondria] + NADH [mitochondria] + PPi [mitochondria]. (No18), encoded by Hadh.
- 4.9017e-08 prot_Q8BMS1 [cytosol] + pmet_MA-R06473 [mitochondria] → 5-carboxy-gamma-chromanol [mitochondria] + acetyl-CoA [mitochondria] + AMP [mitochondria] + 2 H+ [mitochondria] + H2O2 [mitochondria] + NADH [mitochondria] + PPi [mitochondria]. (No19), encoded by Hadha.
- 1.8769e-05 prot_Q99JY0 [cytosol] + pmet_MA-R06473 [mitochondria] → 5-carboxy-gamma-chromanol [mitochondria] + acetyl-CoA [mitochondria] + AMP [mitochondria] + 2 H+ [mitochondria] + H2O2 [mitochondria] + NADH [mitochondria] + PPi [mitochondria]. (No20), encoded by Hadhb.
- 1.5288e-07 prot_O08756 [cytosol] + pmet_MA-R06473 [mitochondria] → 5-carboxy-gamma-chromanol [mitochondria] + acetyl-CoA [mitochondria] + AMP [mitochondria] + 2 H+ [mitochondria] + H2O2 [mitochondria] + NADH [mitochondria] + PPi [mitochondria]. (No21), encoded by Hsd17b10.
- 1.4172e-06 prot_P51660 [cytosol] + pmet_MA-R06473 [mitochondria] → 5-carboxy-gamma-chromanol [mitochondria] + acetyl-CoA [mitochondria] + AMP [mitochondria] + 2 H+ [mitochondria] + H2O2 [mitochondria] + NADH [mitochondria] + PPi [mitochondria]. (No22), encoded by Hsd17b4.
- 4.6296e-05 prot_Q60714 [cytosol] + pmet_MA-R06473 [mitochondria] → 5-carboxy-gamma-chromanol [mitochondria] + acetyl-CoA [mitochondria] + AMP [mitochondria] + 2 H+ [mitochondria] + H2O2 [mitochondria] + NADH [mitochondria] + PPi [mitochondria]. (No23), encoded by Slc27a1.
- 4.6296e-05 prot_O35488 [cytosol] + pmet_MA-R06473 [mitochondria] → 5-carboxy-gamma-chromanol [mitochondria] + acetyl-CoA [mitochondria] + AMP [mitochondria] + 2 H+ [mitochondria] + H2O2 [mitochondria] + NADH [mitochondria] + PPi [mitochondria]. (No24), encoded by Slc27a2.
- 4.6296e-05 prot_O88561 [cytosol] + pmet_MA-R06473 [mitochondria] → 5-carboxy-gamma-chromanol [mitochondria] + acetyl-CoA [mitochondria] + AMP [mitochondria] + 2 H+ [mitochondria] + H2O2 [mitochondria] + NADH [mitochondria] + PPi [mitochondria]. (No25), encoded by Slc27a3.
- 4.6296e-05 prot_Q91VE0 [cytosol] + pmet_MA-R06473 [mitochondria] → 5-carboxy-gamma-chromanol [mitochondria] + acetyl-CoA [mitochondria] + AMP [mitochondria] + 2 H+ [mitochondria] + H2O2 [mitochondria] + NADH [mitochondria] + PPi [mitochondria]. (No26), encoded by Slc27a4.
- 1.8769e-05 prot_Q921H8 [cytosol] + pmet_MA-R06472 [mitochondria] → 7-carboxy-gamma-chromanol [mitochondria] + AMP [mitochondria] + 2 H+ [mitochondria] + H2O2 [mitochondria] + NADH [mitochondria] + PPi [mitochondria] + propanoyl-CoA [mitochondria]. (No2), encoded by Acaa1a.
- 1.8769e-05 prot_Q8VCH0 [cytosol] + pmet_MA-R06472 [mitochondria] → 7-carboxy-gamma-chromanol [mitochondria] + AMP [mitochondria] + 2 H+ [mitochondria] + H2O2 [mitochondria] + NADH [mitochondria] + PPi [mitochondria] + propanoyl-CoA [mitochondria]. (No3), encoded by Acaa1b.
- 6.1728e-07 prot_Q8BWT1 [cytosol] + pmet_MA-R06472 [mitochondria] → 7-carboxy-gamma-chromanol [mitochondria] + AMP [mitochondria] + 2 H+ [mitochondria] + H2O2 [mitochondria] + NADH [mitochondria] + PPi [mitochondria] + propanoyl-CoA [mitochondria]. (No4), encoded by Acaa2.
- 6.1728e-07 prot_O55137 [cytosol] + pmet_MA-R06472 [mitochondria] → 7-carboxy-gamma-chromanol [mitochondria] + AMP [mitochondria] + 2 H+ [mitochondria] + H2O2 [mitochondria] + NADH [mitochondria] + PPi [mitochondria] + propanoyl-CoA [mitochondria]. (No5), encoded by Acot1.
- 6.1728e-07 prot_Q9QYR9 [cytosol] + pmet_MA-R06472 [mitochondria] → 7-carboxy-gamma-chromanol [mitochondria] + AMP [mitochondria] + 2 H+ [mitochondria] + H2O2 [mitochondria] + NADH [mitochondria] + PPi [mitochondria] + propanoyl-CoA [mitochondria]. (No6), encoded by Acot2.
- 6.1728e-07 prot_Q9QYR7 [cytosol] + pmet_MA-R06472 [mitochondria] → 7-carboxy-gamma-chromanol [mitochondria] + AMP [mitochondria] + 2 H+ [mitochondria] + H2O2 [mitochondria] + NADH [mitochondria] + PPi [mitochondria] + propanoyl-CoA [mitochondria]. (No7), encoded by Acot3.
- 6.1728e-07 prot_Q8BWN8 [cytosol] + pmet_MA-R06472 [mitochondria] → 7-carboxy-gamma-chromanol [mitochondria] + AMP [mitochondria] + 2 H+ [mitochondria] + H2O2 [mitochondria] + NADH [mitochondria] + PPi [mitochondria] + propanoyl-CoA [mitochondria]. (No8), encoded by Acot4.
- 6.1728e-07 prot_Q91V12 [cytosol] + pmet_MA-R06472 [mitochondria] → 7-carboxy-gamma-chromanol [mitochondria] + AMP [mitochondria] + 2 H+ [mitochondria] + H2O2 [mitochondria] + NADH [mitochondria] + PPi [mitochondria] + propanoyl-CoA [mitochondria]. (No9), encoded by Acot7.
- 6.1728e-07 prot_P58137 [cytosol] + pmet_MA-R06472 [mitochondria] → 7-carboxy-gamma-chromanol [mitochondria] + AMP [mitochondria] + 2 H+ [mitochondria] + H2O2 [mitochondria] + NADH [mitochondria] + PPi [mitochondria] + propanoyl-CoA [mitochondria]. (No10), encoded by Acot8.
- 8.0051e-05 prot_Q9R0H0 [cytosol] + pmet_MA-R06472 [mitochondria] → 7-carboxy-gamma-chromanol [mitochondria] + AMP [mitochondria] + 2 H+ [mitochondria] + H2O2 [mitochondria] + NADH [mitochondria] + PPi [mitochondria] + propanoyl-CoA [mitochondria]. (No11), encoded by Acox1.
- 8.0051e-05 prot_Q9EPL9 [cytosol] + pmet_MA-R06472 [mitochondria] → 7-carboxy-gamma-chromanol [mitochondria] + AMP [mitochondria] + 2 H+ [mitochondria] + H2O2 [mitochondria] + NADH [mitochondria] + PPi [mitochondria] + propanoyl-CoA [mitochondria]. (No12), encoded by Acox3.
- 4.6296e-05 prot_Q8VCW8 [cytosol] + pmet_MA-R06472 [mitochondria] → 7-carboxy-gamma-chromanol [mitochondria] + AMP [mitochondria] + 2 H+ [mitochondria] + H2O2 [mitochondria] + NADH [mitochondria] + PPi [mitochondria] + propanoyl-CoA [mitochondria]. (No13), encoded by Acsf2.
- 4.6296e-05 prot_Q3URE1 [cytosol] + pmet_MA-R06472 [mitochondria] → 7-carboxy-gamma-chromanol [mitochondria] + AMP [mitochondria] + 2 H+ [mitochondria] + H2O2 [mitochondria] + NADH [mitochondria] + PPi [mitochondria] + propanoyl-CoA [mitochondria]. (No14), encoded by Acsf3.
- 4.5612e-06 prot_O09174 [cytosol] + pmet_MA-R06472 [mitochondria] → 7-carboxy-gamma-chromanol [mitochondria] + AMP [mitochondria] + 2 H+ [mitochondria] + H2O2 [mitochondria] + NADH [mitochondria] + PPi [mitochondria] + propanoyl-CoA [mitochondria]. (No15), encoded by Amacr.
- 6.1728e-07 prot_Q91X34 [cytosol] + pmet_MA-R06472 [mitochondria] → 7-carboxy-gamma-chromanol [mitochondria] + AMP [mitochondria] + 2 H+ [mitochondria] + H2O2 [mitochondria] + NADH [mitochondria] + PPi [mitochondria] + propanoyl-CoA [mitochondria]. (No16), encoded by Baat.
- 4.9017e-08 prot_Q8BH95 [cytosol] + pmet_MA-R06472 [mitochondria] → 7-carboxy-gamma-chromanol [mitochondria] + AMP [mitochondria] + 2 H+ [mitochondria] + H2O2 [mitochondria] + NADH [mitochondria] + PPi [mitochondria] + propanoyl-CoA [mitochondria]. (No17), encoded by Echs1.
- 1.5288e-07 prot_Q61425 [cytosol] + pmet_MA-R06472 [mitochondria] → 7-carboxy-gamma-chromanol [mitochondria] + AMP [mitochondria] + 2 H+ [mitochondria] + H2O2 [mitochondria] + NADH [mitochondria] + PPi [mitochondria] + propanoyl-CoA [mitochondria]. (No18), encoded by Hadh.
- 4.9017e-08 prot_Q8BMS1 [cytosol] + pmet_MA-R06472 [mitochondria] → 7-carboxy-gamma-chromanol [mitochondria] + AMP [mitochondria] + 2 H+ [mitochondria] + H2O2 [mitochondria] + NADH [mitochondria] + PPi [mitochondria] + propanoyl-CoA [mitochondria]. (No19), encoded by Hadha.
- 1.8769e-05 prot_Q99JY0 [cytosol] + pmet_MA-R06472 [mitochondria] → 7-carboxy-gamma-chromanol [mitochondria] + AMP [mitochondria] + 2 H+ [mitochondria] + H2O2 [mitochondria] + NADH [mitochondria] + PPi [mitochondria] + propanoyl-CoA [mitochondria]. (No20), encoded by Hadhb.
- 1.5288e-07 prot_O08756 [cytosol] + pmet_MA-R06472 [mitochondria] → 7-carboxy-gamma-chromanol [mitochondria] + AMP [mitochondria] + 2 H+ [mitochondria] + H2O2 [mitochondria] + NADH [mitochondria] + PPi [mitochondria] + propanoyl-CoA [mitochondria]. (No21), encoded by Hsd17b10.
- 1.4172e-06 prot_P51660 [cytosol] + pmet_MA-R06472 [mitochondria] → 7-carboxy-gamma-chromanol [mitochondria] + AMP [mitochondria] + 2 H+ [mitochondria] + H2O2 [mitochondria] + NADH [mitochondria] + PPi [mitochondria] + propanoyl-CoA [mitochondria]. (No22), encoded by Hsd17b4.
- 4.6296e-05 prot_Q60714 [cytosol] + pmet_MA-R06472 [mitochondria] → 7-carboxy-gamma-chromanol [mitochondria] + AMP [mitochondria] + 2 H+ [mitochondria] + H2O2 [mitochondria] + NADH [mitochondria] + PPi [mitochondria] + propanoyl-CoA [mitochondria]. (No23), encoded by Slc27a1.
- 4.6296e-05 prot_O35488 [cytosol] + pmet_MA-R06472 [mitochondria] → 7-carboxy-gamma-chromanol [mitochondria] + AMP [mitochondria] + 2 H+ [mitochondria] + H2O2 [mitochondria] + NADH [mitochondria] + PPi [mitochondria] + propanoyl-CoA [mitochondria]. (No24), encoded by Slc27a2.
- 4.6296e-05 prot_O88561 [cytosol] + pmet_MA-R06472 [mitochondria] → 7-carboxy-gamma-chromanol [mitochondria] + AMP [mitochondria] + 2 H+ [mitochondria] + H2O2 [mitochondria] + NADH [mitochondria] + PPi [mitochondria] + propanoyl-CoA [mitochondria]. (No25), encoded by Slc27a3.
- 4.6296e-05 prot_Q91VE0 [cytosol] + pmet_MA-R06472 [mitochondria] → 7-carboxy-gamma-chromanol [mitochondria] + AMP [mitochondria] + 2 H+ [mitochondria] + H2O2 [mitochondria] + NADH [mitochondria] + PPi [mitochondria] + propanoyl-CoA [mitochondria]. (No26), encoded by Slc27a4.
- 1.8769e-05 prot_Q921H8 [cytosol] + pmet_MA-R06471 [mitochondria] → 9-carboxy-gamma-chromanol [mitochondria] + acetyl-CoA [mitochondria] + AMP [mitochondria] + 2 H+ [mitochondria] + H2O2 [mitochondria] + NADH [mitochondria] + PPi [mitochondria]. (No2), encoded by Acaa1a.
- 1.8769e-05 prot_Q8VCH0 [cytosol] + pmet_MA-R06471 [mitochondria] → 9-carboxy-gamma-chromanol [mitochondria] + acetyl-CoA [mitochondria] + AMP [mitochondria] + 2 H+ [mitochondria] + H2O2 [mitochondria] + NADH [mitochondria] + PPi [mitochondria]. (No3), encoded by Acaa1b.
- 6.1728e-07 prot_Q8BWT1 [cytosol] + pmet_MA-R06471 [mitochondria] → 9-carboxy-gamma-chromanol [mitochondria] + acetyl-CoA [mitochondria] + AMP [mitochondria] + 2 H+ [mitochondria] + H2O2 [mitochondria] + NADH [mitochondria] + PPi [mitochondria]. (No4), encoded by Acaa2.
- 6.1728e-07 prot_O55137 [cytosol] + pmet_MA-R06471 [mitochondria] → 9-carboxy-gamma-chromanol [mitochondria] + acetyl-CoA [mitochondria] + AMP [mitochondria] + 2 H+ [mitochondria] + H2O2 [mitochondria] + NADH [mitochondria] + PPi [mitochondria]. (No5), encoded by Acot1.
- 6.1728e-07 prot_Q9QYR9 [cytosol] + pmet_MA-R06471 [mitochondria] → 9-carboxy-gamma-chromanol [mitochondria] + acetyl-CoA [mitochondria] + AMP [mitochondria] + 2 H+ [mitochondria] + H2O2 [mitochondria] + NADH [mitochondria] + PPi [mitochondria]. (No6), encoded by Acot2.
- 6.1728e-07 prot_Q9QYR7 [cytosol] + pmet_MA-R06471 [mitochondria] → 9-carboxy-gamma-chromanol [mitochondria] + acetyl-CoA [mitochondria] + AMP [mitochondria] + 2 H+ [mitochondria] + H2O2 [mitochondria] + NADH [mitochondria] + PPi [mitochondria]. (No7), encoded by Acot3.
- 6.1728e-07 prot_Q8BWN8 [cytosol] + pmet_MA-R06471 [mitochondria] → 9-carboxy-gamma-chromanol [mitochondria] + acetyl-CoA [mitochondria] + AMP [mitochondria] + 2 H+ [mitochondria] + H2O2 [mitochondria] + NADH [mitochondria] + PPi [mitochondria]. (No8), encoded by Acot4.
- 6.1728e-07 prot_Q91V12 [cytosol] + pmet_MA-R06471 [mitochondria] → 9-carboxy-gamma-chromanol [mitochondria] + acetyl-CoA [mitochondria] + AMP [mitochondria] + 2 H+ [mitochondria] + H2O2 [mitochondria] + NADH [mitochondria] + PPi [mitochondria]. (No9), encoded by Acot7.
- 6.1728e-07 prot_P58137 [cytosol] + pmet_MA-R06471 [mitochondria] → 9-carboxy-gamma-chromanol [mitochondria] + acetyl-CoA [mitochondria] + AMP [mitochondria] + 2 H+ [mitochondria] + H2O2 [mitochondria] + NADH [mitochondria] + PPi [mitochondria]. (No10), encoded by Acot8.
- 8.0051e-05 prot_Q9R0H0 [cytosol] + pmet_MA-R06471 [mitochondria] → 9-carboxy-gamma-chromanol [mitochondria] + acetyl-CoA [mitochondria] + AMP [mitochondria] + 2 H+ [mitochondria] + H2O2 [mitochondria] + NADH [mitochondria] + PPi [mitochondria]. (No11), encoded by Acox1.
- 8.0051e-05 prot_Q9EPL9 [cytosol] + pmet_MA-R06471 [mitochondria] → 9-carboxy-gamma-chromanol [mitochondria] + acetyl-CoA [mitochondria] + AMP [mitochondria] + 2 H+ [mitochondria] + H2O2 [mitochondria] + NADH [mitochondria] + PPi [mitochondria]. (No12), encoded by Acox3.
- 4.6296e-05 prot_Q8VCW8 [cytosol] + pmet_MA-R06471 [mitochondria] → 9-carboxy-gamma-chromanol [mitochondria] + acetyl-CoA [mitochondria] + AMP [mitochondria] + 2 H+ [mitochondria] + H2O2 [mitochondria] + NADH [mitochondria] + PPi [mitochondria]. (No13), encoded by Acsf2.
- 4.6296e-05 prot_Q3URE1 [cytosol] + pmet_MA-R06471 [mitochondria] → 9-carboxy-gamma-chromanol [mitochondria] + acetyl-CoA [mitochondria] + AMP [mitochondria] + 2 H+ [mitochondria] + H2O2 [mitochondria] + NADH [mitochondria] + PPi [mitochondria]. (No14), encoded by Acsf3.
- 4.5612e-06 prot_O09174 [cytosol] + pmet_MA-R06471 [mitochondria] → 9-carboxy-gamma-chromanol [mitochondria] + acetyl-CoA [mitochondria] + AMP [mitochondria] + 2 H+ [mitochondria] + H2O2 [mitochondria] + NADH [mitochondria] + PPi [mitochondria]. (No15), encoded by Amacr.
- 6.1728e-07 prot_Q91X34 [cytosol] + pmet_MA-R06471 [mitochondria] → 9-carboxy-gamma-chromanol [mitochondria] + acetyl-CoA [mitochondria] + AMP [mitochondria] + 2 H+ [mitochondria] + H2O2 [mitochondria] + NADH [mitochondria] + PPi [mitochondria]. (No16), encoded by Baat.
- 4.9017e-08 prot_Q8BH95 [cytosol] + pmet_MA-R06471 [mitochondria] → 9-carboxy-gamma-chromanol [mitochondria] + acetyl-CoA [mitochondria] + AMP [mitochondria] + 2 H+ [mitochondria] + H2O2 [mitochondria] + NADH [mitochondria] + PPi [mitochondria]. (No17), encoded by Echs1.
- 1.5288e-07 prot_Q61425 [cytosol] + pmet_MA-R06471 [mitochondria] → 9-carboxy-gamma-chromanol [mitochondria] + acetyl-CoA [mitochondria] + AMP [mitochondria] + 2 H+ [mitochondria] + H2O2 [mitochondria] + NADH [mitochondria] + PPi [mitochondria]. (No18), encoded by Hadh.
- 4.9017e-08 prot_Q8BMS1 [cytosol] + pmet_MA-R06471 [mitochondria] → 9-carboxy-gamma-chromanol [mitochondria] + acetyl-CoA [mitochondria] + AMP [mitochondria] + 2 H+ [mitochondria] + H2O2 [mitochondria] + NADH [mitochondria] + PPi [mitochondria]. (No19), encoded by Hadha.
- 1.8769e-05 prot_Q99JY0 [cytosol] + pmet_MA-R06471 [mitochondria] → 9-carboxy-gamma-chromanol [mitochondria] + acetyl-CoA [mitochondria] + AMP [mitochondria] + 2 H+ [mitochondria] + H2O2 [mitochondria] + NADH [mitochondria] + PPi [mitochondria]. (No20), encoded by Hadhb.
- 1.5288e-07 prot_O08756 [cytosol] + pmet_MA-R06471 [mitochondria] → 9-carboxy-gamma-chromanol [mitochondria] + acetyl-CoA [mitochondria] + AMP [mitochondria] + 2 H+ [mitochondria] + H2O2 [mitochondria] + NADH [mitochondria] + PPi [mitochondria]. (No21), encoded by Hsd17b10.
- 1.4172e-06 prot_P51660 [cytosol] + pmet_MA-R06471 [mitochondria] → 9-carboxy-gamma-chromanol [mitochondria] + acetyl-CoA [mitochondria] + AMP [mitochondria] + 2 H+ [mitochondria] + H2O2 [mitochondria] + NADH [mitochondria] + PPi [mitochondria]. (No22), encoded by Hsd17b4.
- 4.6296e-05 prot_Q60714 [cytosol] + pmet_MA-R06471 [mitochondria] → 9-carboxy-gamma-chromanol [mitochondria] + acetyl-CoA [mitochondria] + AMP [mitochondria] + 2 H+ [mitochondria] + H2O2 [mitochondria] + NADH [mitochondria] + PPi [mitochondria]. (No23), encoded by Slc27a1.
- 4.6296e-05 prot_O35488 [cytosol] + pmet_MA-R06471 [mitochondria] → 9-carboxy-gamma-chromanol [mitochondria] + acetyl-CoA [mitochondria] + AMP [mitochondria] + 2 H+ [mitochondria] + H2O2 [mitochondria] + NADH [mitochondria] + PPi [mitochondria]. (No24), encoded by Slc27a2.
- 4.6296e-05 prot_O88561 [cytosol] + pmet_MA-R06471 [mitochondria] → 9-carboxy-gamma-chromanol [mitochondria] + acetyl-CoA [mitochondria] + AMP [mitochondria] + 2 H+ [mitochondria] + H2O2 [mitochondria] + NADH [mitochondria] + PPi [mitochondria]. (No25), encoded by Slc27a3.
- 4.6296e-05 prot_Q91VE0 [cytosol] + pmet_MA-R06471 [mitochondria] → 9-carboxy-gamma-chromanol [mitochondria] + acetyl-CoA [mitochondria] + AMP [mitochondria] + 2 H+ [mitochondria] + H2O2 [mitochondria] + NADH [mitochondria] + PPi [mitochondria]. (No26), encoded by Slc27a4.
- 13-carboxy-alpha-tocopherol + ATP + CoA + 2 H2O + NAD+ + O2 → 11-carboxy-alpha-chromanol + AMP + 2 H+ + H2O2 + NADH + PPi + propanoyl-CoA in the mitochondria. MA-R06482, no gene assigned.
- 11-carboxy-alpha-chromanol + ATP + CoA + 2 H2O + NAD+ + O2 → pmet_MA-R06484 in the mitochondria. (arm), encoded by Aasdh or Acaa1a or Acaa1b or Acaa2 or Acot1 or Acot2 or Acot3 or Acot4 or Acot7 or Acot8 or Acox1 or Acox3 or Acsf2 or Acsf3 or Amacr or Baat or Echs1 or Hadh or Hadha or Hadhb or Hsd17b10 or Hsd17b4 or Slc27a1 or Slc27a2 or Slc27a3 or Slc27a4.
- 4.6296e-05 prot_Q80WC9 [cytosol] + pmet_MA-R06484 [mitochondria] → 9-carboxy-alpha-chromanol [mitochondria] + acetyl-CoA [mitochondria] + AMP [mitochondria] + 2 H+ [mitochondria] + H2O2 [mitochondria] + NADH [mitochondria] + PPi [mitochondria]. (No1), encoded by Aasdh.
- 9-carboxy-alpha-chromanol + ATP + CoA + 2 H2O + NAD+ + O2 → pmet_MA-R06486 in the mitochondria. (arm), encoded by Aasdh or Acaa1a or Acaa1b or Acaa2 or Acot1 or Acot2 or Acot3 or Acot4 or Acot7 or Acot8 or Acox1 or Acox3 or Acsf2 or Acsf3 or Amacr or Baat or Echs1 or Hadh or Hadha or Hadhb or Hsd17b10 or Hsd17b4 or Slc27a1 or Slc27a2 or Slc27a3 or Slc27a4.
- 4.6296e-05 prot_Q80WC9 [cytosol] + pmet_MA-R06486 [mitochondria] → 7-carboxy-alpha-chromanol [mitochondria] + AMP [mitochondria] + 2 H+ [mitochondria] + H2O2 [mitochondria] + NADH [mitochondria] + PPi [mitochondria] + propanoyl-CoA [mitochondria]. (No1), encoded by Aasdh.